Carbohydrates and related molecules in an organism or community that the file does not name
Subsystem of SRR9274651.asm1 (Gibbons-Lab/2021_microbiome_course_data), a genome-scale metabolic model of an organism or community that the file does not name. It holds 6 reactions and 4 genes.
The model file names no subsystems; reactions are grouped by the subsystem or pathway that their identifiers have in BiGG, VMH, KEGG or MetaCyc, so a group may be only a fragment of its pathway.

1. Alpha amylase, EC 3.2.1.1
   Starch -> Dextrin  (extracellular space)
   Genes: k141_15_1

2. Arabinose reductase, EC 1.1.1.2, 1.1.1.21
   L-Arabinose + H+ + Nicotinamide adenine dinucleotide phosphate - reduced <-> L Arabinitol + Nicotinamide adenine dinucleotide phosphate  (cytosol)
   Genes: k141_10_194

3. Gluconokinase, EC 2.7.1.12
   ATP + D Gluconate <-> 6-Phospho-D-gluconate + ADP + H+  (cytosol)

4. Methyl cis aconitase
   2-Methylcitrate <-> Methylisocitrate  (cytosol)

5. Maltodextrin glucosidase  dextrin
   Dextrin + 2 H2O -> 2 D-Glucose  (cytosol)
   Genes: k141_23_3

6. Tartrate decarboxylase, EC 4.1.1.73
   H+ + L-tartrate -> CO2 + (R)-Glycerate  (cytosol)
   Genes: k141_8_5

Genes: k141_15_1, k141_10_194, k141_23_3, k141_8_5